pyrimidine deoxyribonucleotide phosphorylation in an organism or community that the file does not name
Subsystem of output_orthofinder_from_UTI89 (PaulineGHG/aucomana), a genome-scale metabolic model of an organism or community that the file does not name. It holds 4 reactions and 4 genes.

1. putative thymidylate kinase (DTMPKI-RXN)
   ATP + dTMP -> ADP + dTDP  (cytosol)
   Genes: (SF1102) or (SF1101)

2. nucleoside diphosphate kinase (DTDPKIN-RXN)
   dTDP + ATP -> dTTP + ADP  (cytosol)
   Genes: SF2564

3. cytidylate kinase (RXN-7913)
   ATP + dCMP -> ADP + dCDP  (cytosol)
   Genes: SF0906

4. nucleoside diphosphate kinase (DCDPKIN-RXN)
   dCDP + ATP -> dCTP + ADP  (cytosol)
   Genes: SF2564

Genes: SF2564, SF1102, SF1101, SF0906